Cardiolipin Biosynthesis CL(i-12:0/17:0/18:2(9Z,11Z)/20:0) (SMP0665169)

Organism: Rattus norvegicus
Category: Metabolite Pathway / Metabolic
Propagated by homology from SMP0224660

Summary:
Cardiolipin (CL) is an important component of the inner mitochondrial membrane where it constitutes about 20% of the total lipid composition. It is essential for the optimal function of numerous enzymes that are involved in mitochondrial energy metabolism (Wikipedia). Cardiolipin biosynthesis occurs mainly in the mitochondria, but there also exists an alternative synthesis route for CDP-diacylglycerol that takes place in the endoplasmic reticulum. This second route may supplement this pathway. All membrane-localized enzymes are coloured dark green in the image. First, dihydroxyacetone phosphate (or glycerone phosphate) from glycolysis is used by the cytosolic enzyme glycerol-3-phosphate dehydrogenase [NAD(+)] to synthesize sn-glycerol 3-phosphate. Second, the mitochondrial outer membrane enzyme glycerol-3-phosphate acyltransferase esterifies an acyl-group to the sn-1 position of sn-glycerol 3-phosphate to form 1-acyl-sn-glycerol 3-phosphate (lysophosphatidic acid or LPA). Third, the enzyme 1-acyl-sn-glycerol-3-phosphate acyltransferase converts LPA into phosphatidic acid (PA or 1,2-diacyl-sn-glycerol 3-phosphate) by esterifying an acyl-group to the sn-2 position of the glycerol backbone. PA is then transferred to the inner mitochondrial membrane to continue cardiolipin synthesis. Fourth, magnesium-dependent phosphatidate cytidylyltransferase catalyzes the conversion of PA into CDP-diacylglycerol. Fifth, CDP-diacylglycerol--glycerol-3-phosphate 3-phosphatidyltransferase synthesizes phosphatidylglycerophosphate (PGP). Sixth, phosphatidylglycerophosphatase and protein-tyrosine phosphatase dephosphorylates PGP to form phosphatidylglycerol (PG). Last, cardiolipin synthase catalyzes the synthesis of cardiolipin by transferring a phosphatidyl group from a second CDP-diacylglycerol to PG. It requires a divalent metal cation cofactor.

References:
PMID 15057822, PMID 22673903, PMID 15489334, PMID 15632090